ecoli_k12-draft (kshitijtandon/fisabio-gapseq-workshop): UMP biosynthesis I
Organism: an organism or community that the file does not name
12 reactions and 11 genes.

1. L-Glutamine amidohydrolase, EC 6.3.5.5, 2.7.2.9
   H2O + L-Glutamine -> NH3 + L-Glutamate  (cytosol)
   Genes: NP_414573.1 and NP_414574.1 and (NP_415018.1 or NP_415200.1 or NP_416041.1) and NP_416527.1
   KEGG R00256; MetaNetX MNXR100030

2. hydrogen-carbonate:L-glutamine amido-ligase (ADP-forming, carbamate-phosphorylating), EC 6.3.5.5, 2.7.2.9
   H2O + 2 ATP + L-Glutamine + H2CO3 -> Phosphate + 2 H+ + 2 ADP + L-Glutamate + Carbamoylphosphate  (cytosol)
   Genes: NP_414573.1 and NP_414574.1
   KEGG R00575; MetaNetX MNXR96485

3. Carbamoyl-phosphate:L-aspartate carbamoyltransferase, EC 2.1.3.2
   Carbamoylphosphate + L-Aspartate <-> Phosphate + H+ + N-Carbamoyl-L-aspartate  (cytosol)
   Genes: NP_418666.1
   KEGG R01397; MetaNetX MNXR96080

4. (S)-Dihydroorotate amidohydrolase, EC 3.5.2.3
   H2O + S-Dihydroorotate <-> H+ + N-Carbamoyl-L-aspartate  (cytosol)
   Genes: NP_415580.1
   KEGG R01993; MetaNetX MNXR97428

5. rxn07456, EC 6.3.5.5, 2.7.2.9
   NH3 + 2 ATP + H2CO3 -> Phosphate + 2 H+ + 2 ADP + Carbamoylphosphate  (cytosol)
   Genes: NP_414573.1 and NP_414574.1
   KEGG R07641; MetaNetX MNXR96486

6. (S)-dihydroorotate:quinone oxidoreductase, EC 1.3.5.2
   S-Dihydroorotate + Ubiquinone-8 -> Orotate + Ubiquinol-8  (cytosol)
   Genes: NP_415465.1

7. Orotidine-5'-phosphate:diphosphate phospho-alpha-D-ribosyl-transferase, EC 2.4.2.10
   PRPP + Orotate -> PPi + H+ + Orotidylic acid  (cytosol)
   Genes: NP_418099.1
   KEGG R01870; MetaNetX MNXR102231

8. orotidine-5'-phosphate carboxy-lyase (UMP-forming), EC 4.1.1.23
   H+ + Orotidylic acid -> CO2 + UMP  (cytosol)
   Genes: NP_415797.1
   KEGG R00965; MetaNetX MNXR102190

9. 5-fluorouridine monophosphate:diphosphate phospho-alpha-D-ribosyl-transferase, EC 2.4.2.10
   PRPP + 5-FU -> PPi + 5-Fluorouridine monophosphate  (cytosol)
   Genes: NP_418099.1
   KEGG R08231; MetaNetX MNXR95071

10. dihydroorotate dehydrogenase, EC 1.3.5.2
   S-Dihydroorotate + Menaquinone 7 -> Orotate + mql7  (cytosol)
   Genes: NP_415465.1

11. dihydroorotate dehydrogenase, EC 1.3.5.2
   S-Dihydroorotate + methylmenaquinone 7 -> Orotate + methymenaquinol 7  (cytosol)
   Genes: NP_415465.1

12. (S)-dihydroorotate:quinone oxidoreductase, EC 1.3.5.2
   S-Dihydroorotate + Chinone -> Orotate + Quinol  (cytosol)
   Genes: NP_415465.1